# Cardiolipin Biosynthesis CL(18:0/18:3(9Z,12Z,15Z)/20:1(13Z)/22:0) (SMP0081477, PW082493)

Organism: Arabidopsis thaliana
Category: Metabolite Pathway / Metabolic

## Steps
1. NADH + Dihydroxyacetone phosphate + Hydrogen Ion => NAD + Glycerol 3-phosphate; catalysed by Glycerol-3-phosphate dehydrogenase [NAD(+)], chloroplastic (DHAPRD)
2. Stearoyl-CoA + Glycerol 3-phosphate => Coenzyme A + LPA(18:0/0:0); catalysed by glycerol-3-phosphate acyltransferase 1 (GPAT1)
3. LPA(18:0/0:0) + alpha-Linolenoyl-CoA => PA(18:0/18:3(9Z,12Z,15Z)) + Coenzyme A; catalysed by 1-acyl-sn-glycerol-3-phosphate acyltransferase 3 (LPAT3)
4. Transport: PA(18:0/18:3(9Z,12Z,15Z)) [Mitochondrial Outer Membrane] => PA(18:0/18:3(9Z,12Z,15Z)) [Mitochondrial Inner Membrane]
5. PA(18:0/18:3(9Z,12Z,15Z)) + Cytidine triphosphate => CDP-DG(18:0/18:3(9Z,12Z,15Z)) + Pyrophosphate; catalysed by Phosphatidate cytidylyltransferase 1 (CDS1); EC 2.7.7.41
6. CDP-DG(18:0/18:3(9Z,12Z,15Z)) + Glycerol 3-phosphate => Cytidine monophosphate + PGP(18:0/18:3(9Z,12Z,15Z)); catalysed by CDP-diacylglycerol--glycerol-3-phosphate 3-phosphatidyltransferase 1, chloroplastic (PGP1); EC 2.7.8.5
7. Water + PGP(18:0/18:3(9Z,12Z,15Z)) => Phosphate + PG(18:0/18:3(9Z,12Z,15Z)); catalysed by Putative dual specificity protein phosphatase DSP8 (AT2G35680)
8. CDP-DG(20:1(13Z)/22:0) + PG(18:0/18:3(9Z,12Z,15Z)) => CL(18:0/18:3(9Z,12Z,15Z)/20:1(13Z)/22:0) + Cytidine monophosphate; catalysed by Cardiolipin synthase (CMP-forming), mitochondrial (CLS)

## Linked pathways
Glycolysis via Dihydroxyacetone phosphate

## Proteins
Cardiolipin synthase (CMP-forming), mitochondrial (CLS, Q93YW7); Phosphatidate cytidylyltransferase 1 (CDS1, O04928); 1-acyl-sn-glycerol-3-phosphate acyltransferase 3 (LPAT3, Q9SYC8); Putative dual specificity protein phosphatase DSP8 (AT2G35680, Q9ZQP1); glycerol-3-phosphate acyltransferase 1 (GPAT1, Q9SHJ5); CDP-diacylglycerol--glycerol-3-phosphate 3-phosphatidyltransferase 1, chloroplastic (PGP1, O80952); Glycerol-3-phosphate dehydrogenase [NAD(+)] 1, chloroplastic (DHAPRD, Q9SCX9)

## Metabolites
CDP-DG(18:0/18:3(9Z,12Z,15Z)); CDP-DG(20:1(13Z)/22:0); CL(18:0/18:3(9Z,12Z,15Z)/20:1(13Z)/22:0); Coenzyme A; Cytidine monophosphate; Cytidine triphosphate; Dihydroxyacetone phosphate; Glycerol 3-phosphate; Hydrogen Ion; LPA(18:0/0:0); NAD; NADH; PA(18:0/18:3(9Z,12Z,15Z)); PG(18:0/18:3(9Z,12Z,15Z)); PGP(18:0/18:3(9Z,12Z,15Z)); Phosphate; Pyrophosphate; Stearoyl-CoA; Water; alpha-Linolenoyl-CoA

## Summary
Cardiolipin (CL) is an important component of the inner mitochondrial membrane, and it is essential for the optimal function of numerous enzymes that are involved in mitochondrial energy metabolism (Wikipedia). Cardiolipin biosynthesis occurs mainly in the mitochondria. All membrane-localized enzymes are coloured dark green in the image. First, dihydroxyacetone phosphate (or glycerone phosphate) from glycolysis is used by the chloroplastic enzyme glycerol-3-phosphate dehydrogenase [NAD(+)] to synthesize sn-glycerol 3-phosphate. Second, the mitochondrial enzyme glycerol-3-phosphate acyltransferase esterifies an acyl-group to the sn-1 position of sn-glycerol 3-phosphate to form 1-acyl-sn-glycerol 3-phosphate (lysophosphatidic acid or LPA). Third, the enzyme 1-acyl-sn-glycerol-3-phosphate acyltransferase converts LPA into phosphatidic acid (PA or 1,2-diacyl-sn-glycerol 3-phosphate) by esterifying an acyl-group to the sn-2 position of the glycerol backbone. PA is then transferred to the inner mitochondrial membrane to continue cardiolipin synthesis. Fourth, magnesium-dependent phosphatidate cytidylyltransferase catalyzes the conversion of PA into CDP-diacylglycerol. Fifth, CDP-diacylglycerol--glycerol-3-phosphate 3-phosphatidyltransferase synthesizes phosphatidylglycerophosphate (PGP). Sixth, phosphatidylglycerophosphatase and protein-tyrosine phosphatase dephosphorylates PGP to form phosphatidylglycerol (PG). Last, cardiolipin synthase catalyzes the synthesis of cardiolipin by transferring a phosphatidyl group from a second CDP-diacylglycerol to PG. It requires a divalent metal cation cofactor.

## References
PMID 22409430, PMID 22303259, PMID 9628582, PMID 27862469, PMID 14593172, PMID 12897259, PMID 11130712, PMID 14993207, PMID 9085581, PMID 12068104, PMID 10617197